One subsystem of Path2Models BMID000000141933, a genome-scale metabolic model of Escherichia coli O17:K52:H18 (strain UMN026 / ExPEC): 1 reaction and 1 gene.
The model assigns no subsystems; reactions are grouped by the KEGG pathway of their KEGG reaction, so a group may be only a fragment of its pathway. Arrows are two-way because the pipeline did not curate directions.

1. MNXR17580_i, EC 3.2.1.31
   H2O + MNXM9339 ⇌ D-glucopyranuronate + MNXM9322  (intracellular)
   Genes: ECUMN_1906
   KEGG R07818

Subsystem: Glycosaminoglycan degradation